CDP-diacylglycerol biosynthesis III in an organism or community that the file does not name
Subsystem of L_lactis_NZ9000 (DriesClose/Validation-PaRMMoSaHN), a genome-scale metabolic model of an organism or community that the file does not name. It holds 34 reactions and 3 genes.

- H+ + NADH + Glycerone-phosphate → NAD + Glycerol-3-phosphate in the cytosol. sn-Glycerol-3-phosphate:NAD+ 2-oxidoreductase (EC 1.1.1.8), encoded by KDHFCO_05840.
- H+ + NADPH + Glycerone-phosphate → NADP + Glycerol-3-phosphate in the cytosol. sn-Glycerol-3-phosphate:NADP+ 2-oxidoreductase (EC 1.1.1.94), encoded by KDHFCO_05840.
- Acyl-CoA + 2-Acyl-sn-glycerol 3-phosphate → H+ + CoA + 1,2-diacyl-sn-glycerol 3-phosphate in the cytosol. Acyl-CoA:2-acyl-sn-glycerol-3-phosphate O-acyltransferase (EC 2.3.1.51), encoded by KDHFCO_00630.
- CTP + 1,2-diacyl-sn-glycerol 3-phosphate ⇌ PPi + H+ + CDP-diacylglycerol in the cytosol. CTP:phosphatidate cytidyltransferase (EC 2.7.7.41), encoded by KDHFCO_12530.
- H+ + Dodecanoyl-ACP + 1-dodecanoyl-sn-glycerol 3-phosphate → ACP + 1,2-didodecanoyl-sn-glycerol 3-phosphate in the cytosol. 1-tetradecanoyl-sn-glycerol 3-phosphate O-acyltransferase (n-C12:0) (EC 2.3.1.51), encoded by KDHFCO_00630.
- H+ + Myristoyl-ACP + 1-tetradecanoyl-sn-glycerol 3-phosphate ⇌ ACP + 1,2-ditetradecanoyl-sn-glycerol 3-phosphate in the cytosol. 1-tetradecanoyl-sn-glycerol 3-phosphate O-acyltransferase (n-C14:0) (EC 2.3.1.51), encoded by KDHFCO_00630.
- CTP + 1,2-ditetradecanoyl-sn-glycerol 3-phosphate → PPi + H+ + CDP-1,2-ditetradecanoylglycerol in the cytosol. CDP-diacylglycerol synthetase (n-C14:0) (EC 2.7.7.41), encoded by KDHFCO_12530.
- CTP + 1,2-didodecanoyl-sn-glycerol 3-phosphate → PPi + H+ + CDP-1,2-didodecanoylglycerol in the cytosol. CDP-diacylglycerol synthetase (n-C12:0) (EC 2.7.7.41), encoded by KDHFCO_12530.
- Tetradecenoyl-ACP + 1-tetradec-7-enoyl-sn-glycerol 3-phosphate → ACP + 1,2-ditetradec-7-enoyl-sn-glycerol 3-phosphate in the cytosol. 1-tetradec-7-enoyl-sn-glycerol 3-phosphate O-acyltransferase (n-C14:1) (EC 2.3.1.51), encoded by KDHFCO_00630.
- CTP + 1,2-ditetradec-7-enoyl-sn-glycerol 3-phosphate → PPi + H+ + CDP-1,2-ditetradec-7-enoylglycerol in the cytosol. CDP-diacylglycerol synthetase (n-C14:1) (EC 2.7.7.41), encoded by KDHFCO_12530.
- Palmitoyl-ACP + 1-hexadecanoyl-sn-glycerol 3-phosphate → ACP + 1,2-dihexadecanoyl-sn-glycerol 3-phosphate in the cytosol. 1-hexadecanoyl-sn-glycerol 3-phosphate O-acyltransferase (n-C16:0) (EC 2.3.1.51), encoded by KDHFCO_00630.
- CTP + 1,2-dihexadecanoyl-sn-glycerol 3-phosphate → PPi + H+ + CDP-1,2-dihexadecanoylglycerol in the cytosol. CDP-diacylglycerol synthetase (n-C16:0) (EC 2.7.7.41), encoded by KDHFCO_12530.
- Hexadecenoyl-ACP + 1-hexadec-9-enoyl-sn-glycerol 3-phosphate → ACP + 1,2-dihexadec-9-enoyl-sn-glycerol 3-phosphate in the cytosol. 1-hexadec-7-enoyl-sn-glycerol 3-phosphate O-acyltransferase (n-C16:1) (EC 2.3.1.51), encoded by KDHFCO_00630.
- CTP + 1,2-dihexadec-9-enoyl-sn-glycerol 3-phosphate → PPi + H+ + CDP-1,2-dihexadec-9-enoylglycerol in the cytosol. CDP-diacylglycerol synthetase (n-C16:1) (EC 2.7.7.41), encoded by KDHFCO_12530.
- H+ + Octadecanoyl-ACP + 1-octadecanoyl-sn-glycerol 3-phosphate → ACP + 1,2-dioctadecanoyl-sn-glycerol 3-phosphate in the cytosol. 1-octadecanoyl-sn-glycerol 3-phosphate O-acyltransferase (n-C18:0) (EC 2.3.1.51), encoded by KDHFCO_00630.
- CTP + 1,2-dioctadecanoyl-sn-glycerol 3-phosphate → PPi + H+ + CDP-1,2-dioctadecanoylglycerol in the cytosol. CDP-diacylglycerol synthetase (n-C18:0) (EC 2.7.7.41), encoded by KDHFCO_12530.
- Octadecenoyl-ACP + 1-octadec-11-enoyl-sn-glycerol 3-phosphate → ACP + 1,2-dioctadec-11-enoyl-sn-glycerol 3-phosphate in the cytosol. 1-octadec-7-enoyl-sn-glycerol 3-phosphate O-acyltransferase (n-C18:1) (EC 2.3.1.51), encoded by KDHFCO_00630.
- CTP + 1,2-dioctadec-11-enoyl-sn-glycerol 3-phosphate → PPi + H+ + CDP-1,2-dioctadec-11-enoylglycerol in the cytosol. CDP-diacylglycerol synthetase (n-C18:1) (EC 2.7.7.41), encoded by KDHFCO_12530.
- Palmitoyl-CoA + 1-hexadecanoyl-sn-glycerol 3-phosphate → CoA + 1,2-dihexadecanoyl-sn-glycerol 3-phosphate in the cytosol. palmitoyl-1-acylglycerol-3-phosphate O-acyltransferase (EC 2.3.1.51), encoded by KDHFCO_00630.
- H+ + Myristoyl-CoA + 1-tetradecanoyl-sn-glycerol 3-phosphate → CoA + 1,2-ditetradecanoyl-sn-glycerol 3-phosphate in the cytosol. myristoyl-1-acylglycerol-3-phosphate O-acyltransferase (EC 2.3.1.51), encoded by KDHFCO_00630.
- H+ + strcoa + 1-octadecanoyl-sn-glycerol 3-phosphate → CoA + 1,2-dioctadecanoyl-sn-glycerol 3-phosphate in the cytosol. stearoyl-1-acylglycerol-3-phosphate O-acyltransferase (EC 2.3.1.51), encoded by KDHFCO_00630.
- fa11coa + 1-isoheptadecanoyl-sn-glycerol 3-phosphate → H+ + CoA + 1,2-diisoheptadecanoyl-sn-glycerol 3-phosphate in the cytosol. isoheptadecanoyl-1-acylglycerol-3-phosphate O-acyltransferase (EC 2.3.1.51), encoded by KDHFCO_00630.
- CTP + 1,2-diisoheptadecanoyl-sn-glycerol 3-phosphate ⇌ PPi + H+ + CDP-1,2-diisoheptadecanoylglycerol in the cytosol. isoheptadecanoyl-phosphatidate cytidylyltransferase (EC 2.7.7.41), encoded by KDHFCO_12530.
- fa12coa + 1-anteisoheptadecanoyl-sn-glycerol 3-phosphate → H+ + CoA + 1,2-dianteisoheptadecanoyl-sn-glycerol 3-phosphate in the cytosol. anteisoheptadecanoyl-1-acylglycerol-3-phosphate O-acyltransferase (EC 2.3.1.51), encoded by KDHFCO_00630.
- CTP + 1,2-dianteisoheptadecanoyl-sn-glycerol 3-phosphate ⇌ PPi + H+ + CDP-1,2-dianteisoheptadecanoylglycerol in the cytosol. anteisoheptadecanoyl-phosphatidate cytidylyltransferase (EC 2.7.7.41), encoded by KDHFCO_12530.
- fa1coa + 1-isotetradecanoyl-sn-glycerol 3-phosphate → H+ + CoA + 1,2-diisotetradecanoyl-sn-glycerol 3-phosphate in the cytosol. isotetradecanoyl-1-acylglycerol-3-phosphate O-acyltransferase (EC 2.3.1.51), encoded by KDHFCO_00630.
- CTP + 1,2-diisotetradecanoyl-sn-glycerol 3-phosphate ⇌ PPi + H+ + CDP-1,2-diisotetradecanoylglycerol in the cytosol. isotetradecanoyl-phosphatidate cytidylyltransferase (EC 2.7.7.41), encoded by KDHFCO_12530.
- fa3coa + 1-isopentadecanoyl-sn-glycerol 3-phosphate → H+ + CoA + 1,2-diisopentadecanoyl-sn-glycerol 3-phosphate in the cytosol. isopentadecanoyl-1-acylglycerol-3-phosphate O-acyltransferase (EC 2.3.1.51), encoded by KDHFCO_00630.
- CTP + 1,2-diisopentadecanoyl-sn-glycerol 3-phosphate ⇌ PPi + H+ + CDP-1,2-diisopentadecanoylglycerol in the cytosol. isopentadecanoyl-phosphatidate cytidylyltransferase (EC 2.7.7.41), encoded by KDHFCO_12530.
- fa4coa + 1-anteisopentadecanoyl-sn-glycerol 3-phosphate → H+ + CoA + 1,2-dianteisopentadecanoyl-sn-glycerol 3-phosphate in the cytosol. anteisopentadecanoyl-1-acylglycerol-3-phosphate O-acyltransferase (EC 2.3.1.51), encoded by KDHFCO_00630.
- CTP + 1,2-dianteisopentadecanoyl-sn-glycerol 3-phosphate ⇌ PPi + H+ + CDP-1,2-dianteisopentadecanoylglycerol in the cytosol. anteisopentadecanoyl-phosphatidate cytidylyltransferase (EC 2.7.7.41), encoded by KDHFCO_12530.
- fa6coa + 1-isohexadecanoyl-sn-glycerol 3-phosphate → H+ + CoA + 1,2-diisohexadecanoyl-sn-glycerol 3-phosphate in the cytosol. isohexadecanoyl-1-acylglycerol-3-phosphate O-acyltransferase (EC 2.3.1.51), encoded by KDHFCO_00630.
- CTP + 1,2-diisohexadecanoyl-sn-glycerol 3-phosphate ⇌ PPi + H+ + CDP-1,2-diisohexadecanoylglycerol in the cytosol. isohexadecanoyl-phosphatidate cytidylyltransferase (EC 2.7.7.41), encoded by KDHFCO_12530.
- CTP + 2-O-(3’-hydroxy)geranyl-3-O-geranyl-sn-glycerol → PPi + CDP-2-O-(3’-hydroxy)geranyl-3-O-geranyl-sn-glycerol in the cytosol. CDP-2-O-(3'-hydroxy)geranyl-3-O-geranyl-sn-glycerol synthase (EC 2.7.7.41), encoded by KDHFCO_12530.

Genes: KDHFCO_05840, KDHFCO_12530, KDHFCO_00630